Citric acid cycle in Enterococcus faecium VAN 342
Subsystem of AGORA2 Enterococcus faecium VAN 342, a genome-scale metabolic model of Enterococcus faecium VAN 342, version 2.01. It holds 7 reactions and 6 genes.

1. Malate Dehydrogenase, EC 1.1.1.299, 1.1.1.37
   L-malate + NAD+ ⇌ H+ + NADH + Oxaloacetate  (cytosol)
   Genes: 1157470.3.1085_38.peg or 1157470.3.2267_38.peg

2. phosphoenolpyruvate carboxykinase, EC 4.1.1.49
   ATP + Oxaloacetate ⇌ ADP + CO2 + Phosphoenolpyruvate  (cytosol)
   Genes: SKY_RS13945

3. malic enzyme (NAD), EC 1.1.1.38
   L-malate + NAD+ → CO2 + NADH + Pyruvate  (cytosol)
   Genes: SKY_RS14945

4. fumarate reductase, EC 1.3.99.1
   Fumarate + Menaquinol 8 → Menaquinone 8 + Succinate  (cytosol)
   Genes: 1157470.3.1331_22.peg

5. succinate dehydrogenase, EC 1.3.5.2
   FAD + Succinate ⇌ FADH2 + Fumarate  (cytosol)
   Genes: SKY_RS14720

6. fumarate reductase, EC 1.3.99.1
   2-Demethylmenaquinol 8 + Fumarate → 2-Demethylmenaquinone 8 + Succinate  (cytosol)
   Genes: 1157470.3.1331_22.peg

7. fumarate reductase, EC 1.3.99.1
   Fumarate + Ubiquinol-8 → Ubiquinone-8 + Succinate  (cytosol)

Genes: 1157470.3.1331_22.peg, 1157470.3.1085_38.peg, 1157470.3.2267_38.peg, SKY_RS14945, SKY_RS13945, SKY_RS14720